1950698.0 (lanl/friendlyNets): Fatty acid biosynthesis
Organism: Bacteroidales bacterium UBA6428
17 reactions and 10 genes.
The model file names no subsystems; reactions are grouped by the subsystem or pathway that their identifiers have in BiGG, VMH, KEGG or MetaCyc, so a group may be only a fragment of its pathway.

- (R)-3-Hydroxyoctanoyl-[acyl-carrier protein] <=> (2E)-Octenoyl-[acp] + H2O in the cytosol. (3R)-3-Hydroxybutanoyl-[acyl-carrier-protein] hydro-lyase (EC 2.3.1.85, 2.3.1.86, 4.2.1.58), encoded by MDA3822730.1 or MDA3821339.1.
- (R)-3-Hydroxybutanoyl-[acyl-carrier protein] <=> But-2-enoyl-[acyl-carrier protein] + H2O in the cytosol. (3R)-3-Hydroxybutanoyl-[acyl-carrier-protein] hydro-lyase (EC 4.2.1.58), encoded by MDA3822730.1 or MDA3821339.1.
- D-3-Hydroxyhexanoyl-[acp] <=> (2E)-Hexenoyl-[acp] + H2O in the cytosol. (3R)-3-Hydroxybutanoyl-[acyl-carrier-protein] hydro-lyase (EC 2.3.1.85, 2.3.1.86, 4.2.1.58), encoded by MDA3822730.1 or MDA3821339.1.
- ATP + CoA + Palmitate => Palmitoyl-CoA + PPi + AMP + H+ in the cytosol. Palmitate:CoA ligase (AMP-forming) (EC 6.2.1.3), encoded by MDA3822228.1 or MDA3822925.1 or MDA3821412.1.
- D-3-Hydroxydodecanoyl-[acp] <=> (2E)-Dodecenoyl-[acp] + H2O in the cytosol. (3R)-3-Hydroxybutanoyl-[acyl-carrier-protein] hydro-lyase (EC 2.3.1.85, 2.3.1.86, 4.2.1.58), encoded by MDA3822730.1 or MDA3821339.1.
- ATP + Acetyl-CoA + H2CO3 => ADP + Phosphate + H+ + Malonyl-CoA in the cytosol. Acetyl-CoA:carbon-dioxide ligase (ADP-forming) (EC 6.4.1.2), encoded by MDA3823438.1 or MDA3823136.1 or MDA3823438.1 or MDA3823136.1.
- H+ + Malonyl-CoA + ACP => CoA + Malonyl-acyl-carrierprotein- in the cytosol. Malonyl-CoA:[acyl-carrier-protein] S-malonyltransferase (EC 2.3.1.39, 2.3.1.85, 2.3.1.86), no gene assigned.
- Butyryl-ACP + Malonyl-acyl-carrierprotein- => 3-Oxohexanoyl-[acp] + CO2 + ACP in the cytosol. butyryl-[acyl-carrier protein]:malonyl-[acyl-carrier-protein] C-acyltransferase (decarboxylating) (EC 2.3.1.179, 2.3.1.180, 2.3.1.41), encoded by MDA3823424.1.
- Hexanoyl-ACP + H+ + Malonyl-acyl-carrierprotein- => 3-oxooctanoyl-acp + CO2 + ACP in the cytosol. hexanoyl-[acyl-carrier protein]:malonyl-[acyl-carrier-protein] C-acyltransferase (decarboxylating) (EC 2.3.1.179, 2.3.1.180, 2.3.1.41), encoded by MDA3823424.1.
- Acetyl-CoA + Malonyl-acyl-carrierprotein- => Acetoacetyl-ACP + CoA + CO2 in the cytosol. FabH (EC 2.3.1.180), encoded by MDA3821769.1 or MDA3822702.1.
- Decanoyl-ACP + Malonyl-acyl-carrierprotein- => 3-oxododecanoyl-acp + CO2 + ACP in the cytosol. Decanoyl-[acyl-carrier protein]:malonyl-[acyl-carrier-protein] C-acyltransferase (decarboxylating) (EC 2.3.1.179, 2.3.1.180, 2.3.1.41), encoded by MDA3823424.1.
- Dodecanoyl-ACP + Malonyl-acyl-carrierprotein- => 3-oxotetradecanoyl-acp + CO2 + ACP in the cytosol. dodecanoyl-[acyl-carrier-protein]:malonyl-[acyl-carrier-protein] C-acyltransferase (decarboxylating) (EC 2.3.1.179, 2.3.1.180, 2.3.1.41), encoded by MDA3823424.1.
- NADPH + 3-oxotetradecanoyl-acp => NADP + HMA in the cytosol. (3R)-3-Hydroxytetradecanoyl-[acyl-carrier-protein]:NADP+ oxidoreductase (EC 1.1.1.100, 2.3.1.85, 2.3.1.86), no gene assigned.
- Acetyl-ACP + Malonyl-acyl-carrierprotein- => CO2 + Acetoacetyl-ACP + ACP in the cytosol. Acyl-[acyl-carrier-protein]:malonyl-[acyl-carrier-protein] C-acyltransferase (decarboxylating) (EC 2.3.1.179, 2.3.1.180, 2.3.1.41), encoded by MDA3823424.1.
- Myristoyl-ACP + Malonyl-acyl-carrierprotein- => 3-oxohexadecanoyl-acp + CO2 + ACP in the cytosol. Tetradecanoyl-[acyl-carrier protein]:malonyl-[acyl-carrier-protein] C-acyltransferase (decarboxylating) (EC 2.3.1.179, 2.3.1.180, 2.3.1.41), encoded by MDA3823424.1.
- Octanoyl-ACP + Malonyl-acyl-carrierprotein- => 3-oxodecanoyl-acp + CO2 + ACP in the cytosol. Octanoyl-[acyl-carrier protein]:malonyl-[acyl-carrier-protein] C-acyltransferase (decarboxylating) (EC 2.3.1.179, 2.3.1.180, 2.3.1.41), encoded by MDA3823424.1.
- R-3-hydroxypalmitoyl-acyl-carrierprotein- <=> (2E)-Hexadecenoyl-[acp] + H2O in the cytosol. (3R)-3-Hydroxypalmitoyl-[acyl-carrier-protein] hydro-lyase (EC 2.3.1.85, 2.3.1.86, 4.2.1.61), encoded by MDA3822730.1 or MDA3821339.1.